One subsystem of 2702.165 (emmamglass/bacterialvaginosis_interactions), a genome-scale metabolic model of Gardnerella vaginalis: 14 reactions and 9 genes.
The model file names no subsystems; reactions are grouped by the subsystem or pathway that their identifiers have in BiGG, VMH, KEGG or MetaCyc, so a group may be only a fragment of its pathway.
The model names genes by KEGG entries, such as lpil:LIP_0154. These are probably homologs, not this organism's own genes.

1. 5-Formyltetrahydrofolate Cyclo-Ligase, EC 6.3.3.2
   5-Formyltetrahydrofolate + ATP -> ADP + Phosphate + 5-10-Methenyltetrahydrofolate  (cytosol)
   Genes: lpil:LIP_0154

2. Methenyltetrahydrofolate Cyclohydrolase, EC 3.5.4.9
   H+ + 10-Formyltetrahydrofolate <-> 5-10-Methenyltetrahydrofolate + H2O  (cytosol)
   Genes: gvg:HMPREF0421_20985

3. Methylenetetrahydrofolate Dehydrogenase (Nadp+), EC 1.5.1.5
   NADPH + 5-10-Methenyltetrahydrofolate <-> 5-10-Methylenetetrahydrofolate + NADP  (cytosol)
   Genes: gvg:HMPREF0421_20985

4. 5-Methyltetrahydrofolate:Nad+ Oxidoreductase, EC 1.5.1.20
   NADH + H+ + 5-10-Methylenetetrahydrofolate <-> NAD + 5-Methyltetrahydrofolate  (cytosol)
   Genes: gvh:HMPREF9231_0818

5. 5,10-methylenetetrahydrofolate reductase (FADH)-(NADP), EC 1.5.1.20
   NADPH + H+ + 5-10-Methylenetetrahydrofolate <-> NADP + 5-Methyltetrahydrofolate  (cytosol)
   Genes: gvh:HMPREF9231_0818

6. N2-Formyl-N1-(5-phospho-D-ribosyl)glycinamide formyltransferase, EC 2.1.2.2
   2 H+ + Tetrahydrofolate + N-Formyl-GAR <-> H2O + 5-10-Methenyltetrahydrofolate + GAR  (cytosol)
   Genes: gvg:HMPREF0421_20872

7. Formate--Tetrahydrofolate Ligase, EC 6.3.4.3
   Formate + Tetrahydrofolate + ATP <-> 10-Formyltetrahydrofolate + ADP + Phosphate  (cytosol)
   Genes: gvg:HMPREF0421_20275

8. 10-Formyltetrahydrofolate:L-methionyl-tRNA N-formyltransferase, EC 2.1.2.9
   L-Methionyl-tRNA + 10-Formyltetrahydrofolate <-> N-Formylmethionyl-tRNA + H+ + Tetrahydrofolate  (cytosol)
   Genes: tmr:Tmar_0918 or eat:EAT1b_2867 or gvg:HMPREF0421_20794

9. 5,6,7,8-Tetrahydrofolate:Nadp+ Oxidoreductase, EC 1.5.1.3
   Folate + 2 NADPH + 2 H+ <-> 2 NADP + Tetrahydrofolate  (cytosol)
   Genes: gvg:HMPREF0421_20548

10. 5,6,7,8-tetrahydrofolate:NADP+ oxidoreductase, EC 1.5.1.3
   NADP + Tetrahydrofolate <-> NADPH + H+ + Dihydrofolate  (cytosol)
   Genes: gvg:HMPREF0421_20548

11. Dihydrofolate:NAD+ oxidoreductase, EC 1.5.1.3
   NAD + Dihydrofolate <-> NADH + H+ + Folate  (cytosol)
   Genes: gvg:HMPREF0421_20548

12. 5,6,7,8-Tetrahydrofolate:NAD+ oxidoreductase, EC 1.5.1.3
   2 NAD + Tetrahydrofolate <-> 2 NADH + 2 H+ + Folate  (cytosol)
   Genes: gvg:HMPREF0421_20548

13. Dihydrofolate:NADP+ oxidoreductase, EC 1.5.1.3
   NADP + Dihydrofolate <-> NADPH + H+ + Folate  (cytosol)
   Genes: gvg:HMPREF0421_20548

14. 5,6,7,8-Tetrahydrofolate:NAD+ oxidoreductase, EC 1.5.1.3
   NADH + H+ + Dihydrofolate <-> NAD + Tetrahydrofolate  (cytosol)
   Genes: gvg:HMPREF0421_20548

Genes: gvg:HMPREF0421_20275, tmr:Tmar_0918, eat:EAT1b_2867, gvg:HMPREF0421_20794, gvg:HMPREF0421_20548, gvg:HMPREF0421_20985, gvg:HMPREF0421_20872, lpil:LIP_0154, gvh:HMPREF9231_0818

Subsystem: One carbon pool by folate